Path2Models BMID000000141883: genome-scale metabolic model of Verminephrobacter eiseniae (strain EF01-2)
Generated automatically from KEGG and MetaCyc with the SuBliMinaL Toolbox for the Path2Models project (PMID 24180668). The file also holds 2141 placeholder transport steps without genes, one for each metabolite, which are not listed.

The model has 2181 reactions, 4217 metabolites and 1961 genes. Metabolites by compartment: intracellular 2092, extracellular 2092, biomass 33.
The model assigns no subsystems; reactions are grouped by the KEGG pathway of their KEGG reaction, so a group may be only a fragment of its pathway. Arrows are two-way because the pipeline did not curate directions.

Subsystems (reactions, genes):
- Reactions with no subsystem: 786, 668
- Purine metabolism: 88, 105
- Pyrimidine metabolism: 67, 77
- Arginine and proline metabolism: 62, 142
- Fatty acid biosynthesis: 45, 37
- Pyruvate metabolism: 44, 95
- Glycolysis / Gluconeogenesis: 41, 79
- Glycine, serine and threonine metabolism: 41, 91
- Benzoate degradation: 41, 110
- Cysteine and methionine metabolism: 41, 52
- Glyoxylate and dicarboxylate metabolism: 40, 95
- Carbon fixation pathways in prokaryotes: 36, 114
- Methane metabolism: 35, 77
- Fatty acid degradation: 35, 112
- Amino sugar and nucleotide sugar metabolism: 34, 36
- Butanoate metabolism: 34, 110
- Alanine, aspartate and glutamate metabolism: 32, 70
- Phenylalanine, tyrosine and tryptophan biosynthesis: 32, 41
- Porphyrin and chlorophyll metabolism: 32, 35
- Valine, leucine and isoleucine degradation: 30, 62
- Tyrosine metabolism: 30, 50
- Pentose phosphate pathway: 28, 45
- Phenylalanine metabolism: 28, 89
- Folate biosynthesis: 28, 25
- Propanoate metabolism: 27, 64
- Aminoacyl-tRNA biosynthesis: 27, 50
- Citrate cycle (TCA cycle): 26, 51
- Aminobenzoate degradation: 26, 71
- Fatty acid elongation: 25, 72
- One carbon pool by folate: 25, 22
- Valine, leucine and isoleucine biosynthesis: 24, 47
- Pantothenate and CoA biosynthesis: 23, 53
- Glycerophospholipid metabolism: 23, 24
- Nicotinate and nicotinamide metabolism: 22, 25
- Vitamin B6 metabolism: 21, 14
- Nitrogen metabolism: 20, 39
- Histidine metabolism: 20, 43
- Carbon fixation in photosynthetic organisms: 19, 33
- Ubiquinone and other terpenoid-quinone biosynthesis: 19, 11
- Terpenoid backbone biosynthesis: 18, 26
- Fructose and mannose metabolism: 17, 21
- Tryptophan metabolism: 17, 74
- Lysine biosynthesis: 17, 40
- Chlorocyclohexane and chlorobenzene degradation: 17, 15
- Biosynthesis of unsaturated fatty acids: 16, 25
- beta-Alanine metabolism: 16, 40
- Lipopolysaccharide biosynthesis: 16, 21
- Geraniol degradation: 15, 31
- Peptidoglycan biosynthesis: 15, 20
- Galactose metabolism: 14, 21
- Inositol phosphate metabolism: 13, 16
- Starch and sucrose metabolism: 13, 14
- Glutathione metabolism: 13, 37
- Biotin metabolism: 13, 15
- Lysine degradation: 12, 68
- Sulfur metabolism: 12, 21
- Cyanoamino acid metabolism: 12, 13
- Xylene degradation: 12, 25
- Chloroalkane and chloroalkene degradation: 12, 19
- Riboflavin metabolism: 12, 13
- Styrene degradation: 11, 27
- Selenocompound metabolism: 11, 18
- alpha-Linolenic acid metabolism: 11, 46
- Toluene degradation: 11, 43
- Thiamine metabolism: 11, 11
- Dioxin degradation: 10, 26
- Glycerolipid metabolism: 10, 22
- Naphthalene degradation: 10, 7
- Pentose and glucuronate interconversions: 9, 21
- Ascorbate and aldarate metabolism: 9, 19
- Taurine and hypotaurine metabolism: 8, 14
- Phosphonate and phosphinate metabolism: 8, 11
- Polycyclic aromatic hydrocarbon degradation: 7, 8
- Streptomycin biosynthesis: 7, 14
- Atrazine degradation: 6, 11
- D-Glutamine and D-glutamate metabolism: 6, 30
- Steroid degradation: 6, 2
- C5-Branched dibasic acid metabolism: 5, 17
- Tropane, piperidine and pyridine alkaloid biosynthesis: 5, 7
- Ether lipid metabolism: 5, 2
- Synthesis and degradation of ketone bodies: 4, 12
- Caprolactam degradation: 4, 13
- Polyketide sugar unit biosynthesis: 4, 10
- Lipoic acid metabolism: 4, 2
- Limonene and pinene degradation: 4, 13
- Carotenoid biosynthesis: 4, 3
- Sesquiterpenoid and triterpenoid biosynthesis: 4, 2
- Glucosinolate biosynthesis: 3, 3
- Penicillin and cephalosporin biosynthesis: 3, 8
- Isoquinoline alkaloid biosynthesis: 3, 4
- Fluorobenzoate degradation: 3, 2
- Butirosin and neomycin biosynthesis: 3, 4
- Arachidonic acid metabolism: 3, 10
- Linoleic acid metabolism: 3, 5
- Retinol metabolism: 3, 5
- Steroid biosynthesis: 3, 2
- Novobiocin biosynthesis: 2, 5
- D-Alanine metabolism: 2, 4
- Ethylbenzene degradation: 2, 3
- Primary bile acid biosynthesis: 2, 1
- Monoterpenoid biosynthesis: 2, 0
- Benzoxazinoid biosynthesis: 1, 4
- Biosynthesis of vancomycin group antibiotics: 1, 2
- Tetracycline biosynthesis: 1, 5
- Aflatoxin biosynthesis: 1, 5
- Zeatin biosynthesis: 1, 1
- Phenylpropanoid biosynthesis: 1, 1
- Biosynthesis of ansamycins: 1, 3
- Bisphenol degradation: 1, 2
- Nitrotoluene degradation: 1, 2
- Insect hormone biosynthesis: 1, 0
- Indole alkaloid biosynthesis: 1, 2
- Biosynthesis of type II polyketide products: 1, 1

Biomass reaction BIOMASS_REACTION: glycine + L-tyrosine zwitterion + L-aspartate(1-) + L-lysinium(1+) + L-threonine zwitterion + L-isoleucine zwitterion + L-leucine zwitterion + L-valine zwitterion + L-argininium(1+) + L-asparagine zwitterion + glutamate(1-) + L-glutamine zwitterion + L-proline + L-histidine zwitterion + L-alanine zwitterion + L-serine + L-cysteine zwitterion + L-methionine zwitterion + L-phenylalanine + L-tryptophan zwitterion + AMP + GMP(3-) + CMP + UMP(2-) + dAMP + dGMP(2-) + dCMP(2-) + dTMP + glycogen + ATP => ADP + phosphate + biomass